Pathway: Biosynthesis of secondary metabolites - Mycobacterium lepromatosis (part 1 of 2)
KEGG pathway mlm01110
Organism: Mycobacterium lepromatosis (Prokaryotes > Bacteria > Actinomycetota > Mycobacterium)
Genes are placed on KEGG's reference pathway by orthology. The organism may not use every step.
Class: Pathway map

Valine/isoleucine biosynthesis, pyruvate => valine / 2-oxobutanoate => isoleucine (module M00019, complete in this genome):
1) Pyruvate <=> (S)-2-Acetolactate. (S)-2-Acetolactate + CO2 <=> 2 Pyruvate (R00226, EC 2.2.1.6). Catalysed by acetolactate synthase I/II/III large subunit: ilvB (MLPF_0983); acetolactate synthase I/III small subunit: ilvN (MLPF_0982).
2) (S)-2-Acetolactate <=> 3-Hydroxy-3-methyl-2-oxobutanoic acid (R05071, EC 1.1.1.86). Catalysed by ketol-acid reductoisomerase: ilvC (MLPF_0981).
3) 3-Hydroxy-3-methyl-2-oxobutanoic acid <=> (R)-2,3-Dihydroxy-3-methylbutanoate. (R)-2,3-Dihydroxy-3-methylbutanoate + NADP+ <=> 3-Hydroxy-3-methyl-2-oxobutanoic acid + NADPH + H+ (R04440, EC 1.1.1.86). Catalysed by ketol-acid reductoisomerase: ilvC.
* Alternative to steps 2-3: (S)-2-Acetolactate => (R)-2,3-Dihydroxy-3-methylbutanoate. (R)-2,3-Dihydroxy-3-methylbutanoate + NADP+ <=> (S)-2-Acetolactate + NADPH + H+ (R04439, EC 1.1.1.86). Catalysed by ketol-acid reductoisomerase: ilvC.
4) (R)-2,3-Dihydroxy-3-methylbutanoate <=> 3-Methyl-2-oxobutanoic acid. (R)-2,3-Dihydroxy-3-methylbutanoate <=> 3-Methyl-2-oxobutanoic acid + H2O (R04441, EC 4.2.1.9). Catalysed by dihydroxy-acid dehydratase: ilvD (MLPF_2886).
5) 3-Methyl-2-oxobutanoic acid <=> L-Valine. L-Valine + 2-Oxoglutarate <=> 3-Methyl-2-oxobutanoic acid + L-Glutamate (R01214, EC 2.6.1.42). Catalysed by branched-chain amino acid aminotransferase: ilvE (MLPF_1327).
6) New starting compound: 2-Oxobutanoate <=> (S)-2-Aceto-2-hydroxybutanoate. Pyruvate + 2-Oxobutanoate <=> (S)-2-Aceto-2-hydroxybutanoate + CO2 (R08648, EC 2.2.1.6). Catalysed by acetolactate synthase I/II/III large subunit: ilvB; acetolactate synthase I/III small subunit: ilvN.
7) (S)-2-Aceto-2-hydroxybutanoate <=> (R)-3-Hydroxy-3-methyl-2-oxopentanoate (R05069, EC 1.1.1.86). Catalysed by ketol-acid reductoisomerase: ilvC.
8) (R)-3-Hydroxy-3-methyl-2-oxopentanoate <=> (R)-2,3-Dihydroxy-3-methylpentanoate. (R)-2,3-Dihydroxy-3-methylpentanoate + NADP+ <=> (R)-3-Hydroxy-3-methyl-2-oxopentanoate + NADPH + H+ (R05068, EC 1.1.1.86). Catalysed by ketol-acid reductoisomerase: ilvC.
9) (R)-2,3-Dihydroxy-3-methylpentanoate <=> (S)-3-Methyl-2-oxopentanoic acid. (R)-2,3-Dihydroxy-3-methylpentanoate <=> (S)-3-Methyl-2-oxopentanoic acid + H2O (R05070, EC 4.2.1.9). Catalysed by dihydroxy-acid dehydratase: ilvD.
10) (S)-3-Methyl-2-oxopentanoic acid <=> L-Isoleucine. L-Isoleucine + 2-Oxoglutarate <=> (S)-3-Methyl-2-oxopentanoic acid + L-Glutamate (R02199, EC 2.6.1.42). Catalysed by branched-chain amino acid aminotransferase: ilvE.

Histidine biosynthesis, PRPP => histidine (module M00026, complete in this genome):
1) 5-Phospho-alpha-D-ribose 1-diphosphate <=> 1-(5-Phospho-D-ribosyl)-ATP. 1-(5-Phospho-D-ribosyl)-ATP + Diphosphate <=> ATP + 5-Phospho-alpha-D-ribose 1-diphosphate (R01071, EC 2.4.2.17). Catalysed by ATP phosphoribosyltransferase: hisG (MLPF_1855).
2) 1-(5-Phospho-D-ribosyl)-ATP <=> Phosphoribosyl-AMP. 1-(5-Phospho-D-ribosyl)-ATP + H2O <=> Phosphoribosyl-AMP + Diphosphate (R04035, EC 3.6.1.31). Catalysed by phosphoribosyl-ATP pyrophosphohydrolase: hisE (MLPF_1854).
3) Phosphoribosyl-AMP <=> 5-(5-Phospho-D-ribosylaminoformimino)-1-(5-phosphoribosyl)-imidazole-4-carboxamide. Phosphoribosyl-AMP + H2O <=> 5-(5-Phospho-D-ribosylaminoformimino)-1-(5-phosphoribosyl)-imidazole-4-carboxamide (R04037, EC 3.5.4.19). Catalysed by phosphoribosyl-AMP cyclohydrolase: hisI (MLPF_1799).
4) 5-(5-Phospho-D-ribosylaminoformimino)-1-(5-phosphoribosyl)-imidazole-4-carboxamide <=> N-(5'-Phospho-D-1'-ribulosylformimino)-5-amino-1-(5''-phospho-D-ribosyl)-4-imidazolecarboxamide (R04640, EC 5.3.1.16). Catalysed by phosphoribosyl isomerase A: hisA (MLPF_1796).
5) N-(5'-Phospho-D-1'-ribulosylformimino)-5-amino-1-(5''-phospho-D-ribosyl)-4-imidazolecarboxamide <=> D-erythro-1-(Imidazol-4-yl)glycerol 3-phosphate. N-(5'-Phospho-D-1'-ribulosylformimino)-5-amino-1-(5''-phospho-D-ribosyl)-4-imidazolecarboxamide + L-Glutamine <=> D-erythro-1-(Imidazol-4-yl)glycerol 3-phosphate + 1-(5'-Phosphoribosyl)-5-amino-4-imidazolecarboxamide + L-Glutamate (R04558, EC 4.3.2.10). Catalysed by imidazole glycerol-phosphate synthase subunit HisF: hisF (MLPF_1798); imidazole glycerol-phosphate synthase subunit HisH: hisH (MLPF_1795).
6) D-erythro-1-(Imidazol-4-yl)glycerol 3-phosphate <=> 3-(Imidazol-4-yl)-2-oxopropyl phosphate. D-erythro-1-(Imidazol-4-yl)glycerol 3-phosphate <=> 3-(Imidazol-4-yl)-2-oxopropyl phosphate + H2O (R03457, EC 4.2.1.19). Catalysed by imidazoleglycerol-phosphate dehydratase: hisB (MLPF_1794).
7) 3-(Imidazol-4-yl)-2-oxopropyl phosphate <=> L-Histidinol phosphate. L-Histidinol phosphate + 2-Oxoglutarate <=> 3-(Imidazol-4-yl)-2-oxopropyl phosphate + L-Glutamate (R03243, EC 2.6.1.9). Catalysed by histidinol-phosphate aminotransferase: hisC (MLPF_1793).
8) L-Histidinol phosphate <=> L-Histidinol. L-Histidinol phosphate + H2O <=> L-Histidinol + Orthophosphate (R03013, EC 3.1.3.15). Catalysed by histidinol-phosphatase: hisN (MLPF_2192).
9) L-Histidinol <=> L-Histidinal. L-Histidinol + NAD+ <=> L-Histidinal + NADH + H+ (R03012, EC 1.1.1.23). Catalysed by histidinol dehydrogenase: hisD (MLPF_1792).
10) L-Histidinal <=> L-Histidine. L-Histidinal + H2O + NAD+ <=> L-Histidine + NADH + H+ (R01163, EC 1.1.1.23). Catalysed by histidinol dehydrogenase: hisD.

Glyoxylate cycle (module M00012, complete in this genome):
1) Acetyl-CoA + Oxaloacetate <=> Citrate. Citrate + CoA <=> Acetyl-CoA + H2O + Oxaloacetate (R00351, EC 2.3.3.1). Catalysed by citrate synthase: citA (MLPF_3066), gltA2 (MLPF_3069).
2) Citrate <=> cis-Aconitate. Citrate <=> cis-Aconitate + H2O (R01325, EC 4.2.1.3). Catalysed by aconitate hydratase: acn (MLPF_2293).
3) cis-Aconitate <=> Isocitrate. Isocitrate <=> cis-Aconitate + H2O (R01900, EC 4.2.1.3). Catalysed by aconitate hydratase: acn.
4) Isocitrate <=> Glyoxylate. Isocitrate <=> Succinate + Glyoxylate (R00479, EC 4.1.3.1). Catalysed by isocitrate/methylisocitrate lyase: aceA (MLPF_3241).
5) Acetyl-CoA + Glyoxylate <=> (S)-Malate. (S)-Malate + CoA <=> Acetyl-CoA + H2O + Glyoxylate (R00472, EC 2.3.3.9). Catalysed by malate synthase: glcB (MLPF_3149).
6) (S)-Malate <=> Oxaloacetate. (S)-Malate + NAD+ <=> Oxaloacetate + NADH + H+ (R00342, EC 1.1.1.37). Catalysed by malate dehydrogenase: mdh (MLPF_1498).

Threonine biosynthesis, aspartate => homoserine => threonine (module M00018, complete in this genome):
1) L-Aspartate <=> 4-Phospho-L-aspartate. ATP + L-Aspartate <=> ADP + 4-Phospho-L-aspartate (R00480, EC 2.7.2.4). Catalysed by aspartate kinase: ask (MLPF_2654).
2) 4-Phospho-L-aspartate <=> L-Aspartate 4-semialdehyde. L-Aspartate 4-semialdehyde + Orthophosphate + NADP+ <=> 4-Phospho-L-aspartate + NADPH + H+ (R02291, EC 1.2.1.11). Catalysed by aspartate-semialdehyde dehydrogenase: asd (MLPF_2653).
3) L-Aspartate 4-semialdehyde <=> L-Homoserine. L-Homoserine + NAD+ <=> L-Aspartate 4-semialdehyde + NADH + H+ (R01773, EC 1.1.1.3). Catalysed by homoserine dehydrogenase: thrA (MLPF_1548). Alternatively: L-Homoserine + NADP+ <=> L-Aspartate 4-semialdehyde + NADPH + H+ (R01775, EC 1.1.1.3). Catalysed by homoserine dehydrogenase: thrA.
4) L-Homoserine <=> O-Phospho-L-homoserine. ATP + L-Homoserine <=> ADP + O-Phospho-L-homoserine (R01771, EC 2.7.1.39). Catalysed by homoserine kinase: thrB (MLPF_1550).
5) O-Phospho-L-homoserine <=> L-Threonine. O-Phospho-L-homoserine + H2O <=> L-Threonine + Orthophosphate (R01466, EC 4.2.3.1). Catalysed by threonine synthase: thrC (MLPF_1549).

Leucine biosynthesis, 2-oxoisovalerate => 2-oxoisocaproate (module M00432, complete in this genome):
1) 3-Methyl-2-oxobutanoic acid + Acetyl-CoA <=> alpha-Isopropylmalate. alpha-Isopropylmalate + CoA <=> Acetyl-CoA + 3-Methyl-2-oxobutanoic acid + H2O (R01213, EC 2.3.3.13). Catalysed by 2-isopropylmalate synthase: leuA (MLPF_2655).
2) alpha-Isopropylmalate <=> (2R,3S)-3-Isopropylmalate. alpha-Isopropylmalate <=> 2-Isopropylmaleate + H2O (R03968, EC 4.2.1.33). Catalysed by 3-isopropylmalate/(R)-2-methylmalate dehydratase large subunit: leuC (MLPF_0970); 3-isopropylmalate/(R)-2-methylmalate dehydratase small subunit: leuD (MLPF_0969). Then: (2R,3S)-3-Isopropylmalate <=> 2-Isopropylmaleate + H2O (R04001, EC 4.2.1.33). Catalysed by 3-isopropylmalate/(R)-2-methylmalate dehydratase large subunit: leuC; 3-isopropylmalate/(R)-2-methylmalate dehydratase small subunit: leuD.
3) (2R,3S)-3-Isopropylmalate => 4-Methyl-2-oxopentanoate. (2R,3S)-3-Isopropylmalate + NAD+ <=> (2S)-2-Isopropyl-3-oxosuccinate + NADH + H+ (R04426, EC 1.1.1.85). Catalysed by 3-isopropylmalate dehydrogenase: leuB (MLPF_0978). Then: 4-Methyl-2-oxopentanoate + CO2 <=> (2S)-2-Isopropyl-3-oxosuccinate (R01652). Non-enzymatic.

dTDP-L-Rha biosynthesis, Glc-1P => dTDP-L-Rha (module M00793, complete in this genome):
1) D-Glucose 1-phosphate <=> dTDP-glucose. dTTP + D-Glucose 1-phosphate <=> Diphosphate + dTDP-glucose (R02328, EC 2.7.7.24). Catalysed by glucose-1-phosphate thymidylyltransferase: rfbA (MLPF_2761).
2) dTDP-glucose <=> dTDP-4-oxo-6-deoxy-D-glucose. dTDP-glucose <=> dTDP-4-oxo-6-deoxy-D-glucose + H2O (R06513, EC 4.2.1.46). Catalysed by dTDP-glucose 4,6-dehydratase: rmlB (MLPF_3277).
3) dTDP-4-oxo-6-deoxy-D-glucose <=> dTDP-4-dehydro-beta-L-rhamnose (R06514, EC 5.1.3.13). Catalysed by dTDP-4-dehydrorhamnose 3,5-epimerase: rfbC (MLPF_3276).
4) dTDP-4-dehydro-beta-L-rhamnose <=> dTDP-L-rhamnose. dTDP-L-rhamnose + NADP+ <=> dTDP-4-dehydro-beta-L-rhamnose + NADPH + H+ (R02777, EC 1.1.1.133). Catalysed by dTDP-4-dehydrorhamnose reductase: rfbD (MLPF_1187).

Heme biosynthesis, plants and bacteria, glutamate => heme (module M00121, partly present):
1) L-Glutamate <=> L-Glutamyl-tRNA(Glu). tRNA(Glu) + L-Glutamate + ATP <=> L-Glutamyl-tRNA(Glu) + Diphosphate + AMP (R05578, EC 6.1.1.17). Catalysed by glutamyl-tRNA synthetase: gltS (MLPF_0975).
2) L-Glutamyl-tRNA(Glu) <=> (S)-4-Amino-5-oxopentanoate. L-Glutamyl-tRNA(Glu) + NADPH + H+ <=> (S)-4-Amino-5-oxopentanoate + tRNA(Glu) + NADP+ (R04109, EC 1.2.1.70). Catalysed by glutamyl-tRNA reductase: hemA (MLPF_0440).
3) (S)-4-Amino-5-oxopentanoate <=> 5-Aminolevulinate. 5-Aminolevulinate <=> (S)-4-Amino-5-oxopentanoate (R02272, EC 5.4.3.8). Catalysed by glutamate-1-semialdehyde 2,1-aminomutase: hemL (MLPF_0450).
4) 5-Aminolevulinate <=> Porphobilinogen. 2 5-Aminolevulinate <=> Porphobilinogen + 2 H2O (R00036, EC 4.2.1.24). Catalysed by porphobilinogen synthase: hemB (MLPF_0443).
5) Porphobilinogen <=> Hydroxymethylbilane. 4 Porphobilinogen + H2O <=> Hydroxymethylbilane + 4 Ammonia (R00084, EC 2.5.1.61). Catalysed by hydroxymethylbilane synthase: hemC (MLPF_0441).
6) Hydroxymethylbilane <=> Uroporphyrinogen III. Hydroxymethylbilane <=> Uroporphyrinogen III + H2O (R03165, EC 4.2.1.75). Catalysed by uroporphyrinogen III methyltransferase / synthase: hemD (MLPF_0442).
7) Uroporphyrinogen III <=> Coproporphyrinogen III. Uroporphyrinogen III <=> Coproporphyrinogen III + 4 CO2 (R03197, EC 4.1.1.37). Catalysed by uroporphyrinogen decarboxylase: hemE (MLPF_2052).
8) Coproporphyrinogen III <=> Protoporphyrinogen IX. Reaction R03220 or R06895. No gene is listed for this step.
9) Protoporphyrinogen IX <=> Protoporphyrin. Protoporphyrinogen IX + 3 Oxygen <=> Protoporphyrin + 3 Hydrogen peroxide (R03222, EC 1.3.3.4). Catalysed by protoporphyrinogen/coproporphyrinogen III oxidase: hemY (MLPF_2053).
10) Protoporphyrin <=> Heme. Protoporphyrin + Fe2+ <=> Heme + 2 H+ (R00310, EC 4.98.1.1). Catalysed by protoporphyrin/coproporphyrin ferrochelatase: hemH (MLPF_2284).

Riboflavin biosynthesis, plants and bacteria, GTP => riboflavin/FMN/FAD (module M00125, partly present):
1) GTP <=> 2,5-Diamino-6-(5-phospho-D-ribosylamino)pyrimidin-4(3H)-one. GTP + 4 H2O <=> Formate + 2,5-Diamino-6-(5-phospho-D-ribosylamino)pyrimidin-4(3H)-one + 2 Orthophosphate (R00425, EC 3.5.4.25). Catalysed by 3,4-dihydroxy 2-butanone 4-phosphate synthase / GTP cyclohydrolase II: ribBA (MLPF_0768).
2) 2,5-Diamino-6-(5-phospho-D-ribosylamino)pyrimidin-4(3H)-one <=> 5-Amino-6-(5'-phosphoribosylamino)uracil. 2,5-Diamino-6-(5-phospho-D-ribosylamino)pyrimidin-4(3H)-one + H2O <=> 5-Amino-6-(5'-phosphoribosylamino)uracil + Ammonia (R03459, EC 3.5.4.26). Catalysed by diaminohydroxyphosphoribosylaminopyrimidine deaminase / 5-amino-6-(5-phosphoribosylamino)uracil reductase: ribD (MLPF_0764).
3) 5-Amino-6-(5'-phosphoribosylamino)uracil <=> 5-Amino-6-(5'-phospho-D-ribitylamino)uracil. 5-Amino-6-(5'-phospho-D-ribitylamino)uracil + NADP+ <=> 5-Amino-6-(5'-phosphoribosylamino)uracil + NADPH + H+ (R03458, EC 1.1.1.193). Catalysed by diaminohydroxyphosphoribosylaminopyrimidine deaminase / 5-amino-6-(5-phosphoribosylamino)uracil reductase: ribD.
4) 5-Amino-6-(5'-phospho-D-ribitylamino)uracil <=> 5-Amino-6-(1-D-ribitylamino)uracil. Reaction R07280. No gene is listed for this step.
5) New starting compound: D-Ribulose 5-phosphate <=> L-3,4-Dihydroxybutan-2-one 4-phosphate. D-Ribulose 5-phosphate <=> L-3,4-Dihydroxybutan-2-one 4-phosphate + Formate (R07281, EC 4.1.99.12). Catalysed by 3,4-dihydroxy 2-butanone 4-phosphate synthase / GTP cyclohydrolase II: ribBA.
6) 5-Amino-6-(1-D-ribitylamino)uracil + L-3,4-Dihydroxybutan-2-one 4-phosphate <=> 6,7-Dimethyl-8-(D-ribityl)lumazine. 5-Amino-6-(1-D-ribitylamino)uracil + L-3,4-Dihydroxybutan-2-one 4-phosphate <=> 6,7-Dimethyl-8-(D-ribityl)lumazine + 2 H2O + Orthophosphate (R04457, EC 2.5.1.78). Catalysed by 6,7-dimethyl-8-ribityllumazine synthase: ribH (MLPF_0769).
7) 6,7-Dimethyl-8-(D-ribityl)lumazine <=> Riboflavin. 2 6,7-Dimethyl-8-(D-ribityl)lumazine <=> Riboflavin + 5-Amino-6-(1-D-ribitylamino)uracil (R00066, EC 2.5.1.9). Catalysed by riboflavin synthase: ribE (MLPF_0767).
8) Riboflavin <=> FMN. ATP + Riboflavin <=> ADP + FMN (R00549, EC 2.7.1.26). Catalysed by riboflavin kinase / FMN adenylyltransferase: ribF (MLPF_1311).
9) FMN <=> FAD. ATP + FMN <=> Diphosphate + FAD (R00161, EC 2.7.7.2). Catalysed by riboflavin kinase / FMN adenylyltransferase: ribF.

C5 isoprenoid biosynthesis, non-mevalonate pathway (module M00096, partly present):
1) D-Glyceraldehyde 3-phosphate + Pyruvate <=> 1-Deoxy-D-xylulose 5-phosphate. Pyruvate + D-Glyceraldehyde 3-phosphate <=> 1-Deoxy-D-xylulose 5-phosphate + CO2 (R05636, EC 2.2.1.7). Catalysed by 1-deoxy-D-xylulose-5-phosphate synthase: dxs (MLPF_2047).
2) 1-Deoxy-D-xylulose 5-phosphate <=> 2-C-Methyl-D-erythritol 4-phosphate. 2-C-Methyl-D-erythritol 4-phosphate + NADP+ <=> 1-Deoxy-D-xylulose 5-phosphate + NADPH + H+ (R05688, EC 1.1.1.267). Catalysed by 1-deoxy-D-xylulose-5-phosphate reductoisomerase: dxr (MLPF_1748).
3) 2-C-Methyl-D-erythritol 4-phosphate <=> 4-(Cytidine 5'-diphospho)-2-C-methyl-D-erythritol. 2-C-Methyl-D-erythritol 4-phosphate + CTP <=> 4-(Cytidine 5'-diphospho)-2-C-methyl-D-erythritol + Diphosphate (R05633, EC 2.7.7.60). Catalysed by 2-C-methyl-D-erythritol 4-phosphate cytidylyltransferase: ispD (MLPF_0503).
4) 4-(Cytidine 5'-diphospho)-2-C-methyl-D-erythritol <=> 2-Phospho-4-(cytidine 5'-diphospho)-2-C-methyl-D-erythritol. 4-(Cytidine 5'-diphospho)-2-C-methyl-D-erythritol + ATP <=> 2-Phospho-4-(cytidine 5'-diphospho)-2-C-methyl-D-erythritol + ADP (R05634, EC 2.7.1.148). Catalysed by 4-diphosphocytidyl-2-C-methyl-D-erythritol kinase: ispE (MLPF_0325).
5) 2-Phospho-4-(cytidine 5'-diphospho)-2-C-methyl-D-erythritol <=> 2-C-Methyl-D-erythritol 2,4-cyclodiphosphate. 2-Phospho-4-(cytidine 5'-diphospho)-2-C-methyl-D-erythritol <=> 2-C-Methyl-D-erythritol 2,4-cyclodiphosphate + CMP (R05637, EC 4.6.1.12). Catalysed by 2-C-methyl-D-erythritol 2,4-cyclodiphosphate synthase: ispF (MLPF_0504).
6) 2-C-Methyl-D-erythritol 2,4-cyclodiphosphate <=> 1-Hydroxy-2-methyl-2-butenyl 4-diphosphate. 2-C-Methyl-D-erythritol 2,4-cyclodiphosphate + 2 Reduced ferredoxin <=> 1-Hydroxy-2-methyl-2-butenyl 4-diphosphate + H2O + 2 Oxidized ferredoxin (R08689, EC 1.17.7.1). Catalysed by (E)-4-hydroxy-3-methylbut-2-enyl-diphosphate synthase: gcpE (MLPF_1750). Alternatively: 1-Hydroxy-2-methyl-2-butenyl 4-diphosphate + H2O + Oxidized flavodoxin <=> 2-C-Methyl-D-erythritol 2,4-cyclodiphosphate + Reduced flavodoxin (R10859, EC 1.17.7.3). Catalysed by (E)-4-hydroxy-3-methylbut-2-enyl-diphosphate synthase: gcpE.
7) 1-Hydroxy-2-methyl-2-butenyl 4-diphosphate <=> Isopentenyl diphosphate. 1-Hydroxy-2-methyl-2-butenyl 4-diphosphate + 2 Reduced ferredoxin + 2 H+ <=> Isopentenyl diphosphate + 2 Oxidized ferredoxin + H2O (R05884, EC 1.17.7.4). Catalysed by 4-hydroxy-3-methylbut-2-en-1-yl diphosphate reductase: lytB2 (MLPF_2459).
8) Isopentenyl diphosphate <=> Dimethylallyl diphosphate. Reaction R01123. No gene is listed for this step.

Lysine biosynthesis, DAP aminotransferase pathway, aspartate => lysine (module M00527, partly present):
1) L-Aspartate <=> 4-Phospho-L-aspartate. Reaction R00480 (ask), as in step 1 of module M00018.
2) 4-Phospho-L-aspartate <=> L-Aspartate 4-semialdehyde. Reaction R02291 (asd), as in step 2 of module M00018.
3) L-Aspartate 4-semialdehyde <=> (2S,4S)-4-Hydroxy-2,3,4,5-tetrahydrodipicolinate. L-Aspartate 4-semialdehyde + Pyruvate <=> (2S,4S)-4-Hydroxy-2,3,4,5-tetrahydrodipicolinate + H2O (R10147, EC 4.3.3.7). Catalysed by 4-hydroxy-tetrahydrodipicolinate synthase: dapA (MLPF_0843).
4) (2S,4S)-4-Hydroxy-2,3,4,5-tetrahydrodipicolinate <=> 2,3,4,5-Tetrahydrodipicolinate. 2,3,4,5-Tetrahydrodipicolinate + NAD+ + H2O <=> (2S,4S)-4-Hydroxy-2,3,4,5-tetrahydrodipicolinate + NADH + H+ (R04198, EC 1.17.1.8). Catalysed by 4-hydroxy-tetrahydrodipicolinate reductase: dapB (MLPF_0863). Alternatively: 2,3,4,5-Tetrahydrodipicolinate + NADP+ + H2O <=> (2S,4S)-4-Hydroxy-2,3,4,5-tetrahydrodipicolinate + NADPH + H+ (R04199, EC 1.17.1.8). Catalysed by 4-hydroxy-tetrahydrodipicolinate reductase: dapB.
5) 2,3,4,5-Tetrahydrodipicolinate <=> LL-2,6-Diaminoheptanedioate. Reaction R07613. No gene is listed for this step.
6) LL-2,6-Diaminoheptanedioate <=> meso-2,6-Diaminoheptanedioate (R02735, EC 5.1.1.7). Catalysed by diaminopimelate epimerase: dapF (MLPF_1994).
7) meso-2,6-Diaminoheptanedioate <=> L-Lysine. meso-2,6-Diaminoheptanedioate <=> L-Lysine + CO2 (R00451, EC 4.1.1.20). Catalysed by diaminopimelate decarboxylase: lysA (MLPF_1547).

Menaquinone biosynthesis, chorismate (+ polyprenyl-PP) => menaquinol (module M00116, partly present):
1) Chorismate <=> Isochorismate (R01717, EC 5.4.4.2). Catalysed by isochorismate synthase: entC (MLPF_1252).
2) Isochorismate <=> 2-Succinyl-5-enolpyruvyl-6-hydroxy-3-cyclohexene-1-carboxylate. Isochorismate + 2-Oxoglutarate <=> 2-Succinyl-5-enolpyruvyl-6-hydroxy-3-cyclohexene-1-carboxylate + CO2 (R08165, EC 2.2.1.9). Catalysed by 2-succinyl-5-enolpyruvyl-6-hydroxy-3-cyclohexene-1-carboxylate synthase: menD (MLPF_2569).
3) 2-Succinyl-5-enolpyruvyl-6-hydroxy-3-cyclohexene-1-carboxylate <=> (1R,6R)-6-Hydroxy-2-succinylcyclohexa-2,4-diene-1-carboxylate. Reaction R08166. No gene is listed for this step.
4) (1R,6R)-6-Hydroxy-2-succinylcyclohexa-2,4-diene-1-carboxylate <=> 2-Succinylbenzoate. 2-Succinylbenzoate + H2O <=> (1R,6R)-6-Hydroxy-2-succinylcyclohexa-2,4-diene-1-carboxylate (R04031, EC 4.2.1.113). Catalysed by o-succinylbenzoate synthase: menC (MLPF_2567).
5) 2-Succinylbenzoate <=> 2-Succinylbenzoyl-CoA. ATP + 2-Succinylbenzoate + CoA <=> AMP + Diphosphate + 2-Succinylbenzoyl-CoA (R04030, EC 6.2.1.26). Catalysed by o-succinylbenzoate---CoA ligase: menE (MLPF_2555).
6) 2-Succinylbenzoyl-CoA <=> 1,4-Dihydroxy-2-naphthoyl-CoA. 2-Succinylbenzoyl-CoA <=> 1,4-Dihydroxy-2-naphthoyl-CoA + H2O (R07263, EC 4.1.3.36). Catalysed by naphthoate synthase: menB (MLPF_2562).
7) 1,4-Dihydroxy-2-naphthoyl-CoA <=> 1,4-Dihydroxy-2-naphthoate. Reaction R07262. No gene is listed for this step.
8) 1,4-Dihydroxy-2-naphthoate + all-trans-Polyprenyl diphosphate <=> Demethylmenaquinol. all-trans-Polyprenyl diphosphate + 1,4-Dihydroxy-2-naphthoate <=> Demethylmenaquinol + Diphosphate + CO2 (R10757, EC 2.5.1.74). Catalysed by 1,4-dihydroxy-2-naphthoate polyprenyltransferase: menA (MLPF_0459).
9) Demethylmenaquinol <=> Menaquinol. Demethylmenaquinol + S-Adenosyl-L-methionine <=> Menaquinol + S-Adenosyl-L-homocysteine (R09736, EC 2.1.1.163). Catalysed by demethylmenaquinone methyltransferase / 2-methoxy-6-polyprenyl-1,4-benzoquinol methylase: ubiE (MLPF_2573).

Shikimate pathway, phosphoenolpyruvate + erythrose-4P => chorismate (module M00022, partly present):
1) Phosphoenolpyruvate + D-Erythrose 4-phosphate <=> 2-Dehydro-3-deoxy-D-arabino-heptonate 7-phosphate. Phosphoenolpyruvate + D-Erythrose 4-phosphate + H2O <=> 2-Dehydro-3-deoxy-D-arabino-heptonate 7-phosphate + Orthophosphate (R01826, EC 2.5.1.54). Catalysed by 3-deoxy-7-phosphoheptulonate synthase: aroG (MLPF_1361).
2) 2-Dehydro-3-deoxy-D-arabino-heptonate 7-phosphate <=> 3-Dehydroquinate. 2-Dehydro-3-deoxy-D-arabino-heptonate 7-phosphate <=> 3-Dehydroquinate + Orthophosphate (R03083, EC 4.2.3.4). Catalysed by 3-dehydroquinate synthase: aroB (MLPF_0720).
3) 3-Dehydroquinate <=> 3-Dehydroshikimate. 3-Dehydroquinate <=> 3-Dehydroshikimate + H2O (R03084, EC 4.2.1.10). Catalysed by 3-dehydroquinate dehydratase II: aroQ (MLPF_0721).
4) 3-Dehydroshikimate <=> Shikimate. Reaction R02413. No gene is listed for this step.
5) Shikimate <=> Shikimate 3-phosphate. ATP + Shikimate <=> ADP + Shikimate 3-phosphate (R02412, EC 2.7.1.71). Catalysed by shikimate kinase: aroK (MLPF_0719).
6) Shikimate 3-phosphate <=> 5-O-(1-Carboxyvinyl)-3-phosphoshikimate. Phosphoenolpyruvate + Shikimate 3-phosphate <=> Orthophosphate + 5-O-(1-Carboxyvinyl)-3-phosphoshikimate (R03460, EC 2.5.1.19). Catalysed by 3-phosphoshikimate 1-carboxyvinyltransferase: aroA (MLPF_1226).
7) 5-O-(1-Carboxyvinyl)-3-phosphoshikimate <=> Chorismate. 5-O-(1-Carboxyvinyl)-3-phosphoshikimate <=> Chorismate + Orthophosphate (R01714, EC 4.2.3.5). Catalysed by chorismate synthase: aroC (MLPF_0718).

Tryptophan biosynthesis, chorismate => tryptophan (module M00023, partly present):
1) Chorismate <=> Anthranilate. Chorismate + Ammonia <=> Anthranilate + Pyruvate + H2O (R00985, EC 4.1.3.27). Catalysed by anthranilate synthase component I: trpE (MLPF_1803). Alternatively: Chorismate + L-Glutamine <=> Anthranilate + Pyruvate + L-Glutamate (R00986, EC 4.1.3.27). Catalysed by anthranilate synthase component I: trpE.
2) Anthranilate <=> N-(5-Phospho-D-ribosyl)anthranilate. N-(5-Phospho-D-ribosyl)anthranilate + Diphosphate <=> Anthranilate + 5-Phospho-alpha-D-ribose 1-diphosphate (R01073, EC 2.4.2.18). Catalysed by anthranilate phosphoribosyltransferase: trpD (MLPF_1344).
3) N-(5-Phospho-D-ribosyl)anthranilate <=> 1-(2-Carboxyphenylamino)-1-deoxy-D-ribulose 5-phosphate (R03509, EC 5.3.1.24). Catalysed by phosphoribosyl isomerase A: hisA.
4) 1-(2-Carboxyphenylamino)-1-deoxy-D-ribulose 5-phosphate <=> Indoleglycerol phosphate. 1-(2-Carboxyphenylamino)-1-deoxy-D-ribulose 5-phosphate <=> Indoleglycerol phosphate + CO2 + H2O (R03508, EC 4.1.1.48). Catalysed by indole-3-glycerol phosphate synthase: trpC (MLPF_1805).
5) Indoleglycerol phosphate <=> L-Tryptophan. L-Serine + Indoleglycerol phosphate <=> L-Tryptophan + D-Glyceraldehyde 3-phosphate + H2O (R02722, EC 4.2.1.20). Catalysed by tryptophan synthase alpha chain: trpA (MLPF_1807); tryptophan synthase beta chain: trpB (MLPF_1806).

Ornithine-ammonia cycle (module M00978, partly present):
1) Ammonia <=> L-Glutamine. ATP + L-Glutamate + Ammonia <=> ADP + Orthophosphate + L-Glutamine (R00253, EC 6.3.1.2). Catalysed by glutamine synthetase: glnA (MLPF_0895), glnA (MLPF_1391).
2) L-Glutamine <=> Carbamoyl phosphate. 2 ATP + L-Glutamine + HCO3- + H2O <=> 2 ADP + Orthophosphate + L-Glutamate + Carbamoyl phosphate (R00575, EC 6.3.5.5). Catalysed by carbamoyl-phosphate synthase large subunit: carB (MLPF_0743); carbamoyl-phosphate synthase small subunit: carA (MLPF_0742).
3) Carbamoyl phosphate <=> L-Citrulline. Carbamoyl phosphate + L-Ornithine <=> Orthophosphate + L-Citrulline (R01398, EC 2.1.3.3). Catalysed by ornithine carbamoyltransferase: argF (MLPF_1960).
4) L-Citrulline <=> N-(L-Arginino)succinate. ATP + L-Citrulline + L-Aspartate <=> AMP + Diphosphate + N-(L-Arginino)succinate (R01954, EC 6.3.4.5). Catalysed by argininosuccinate synthase: argG (MLPF_1962).
5) N-(L-Arginino)succinate <=> L-Arginine. N-(L-Arginino)succinate <=> Fumarate + L-Arginine (R01086, EC 4.3.2.1). Catalysed by argininosuccinate lyase: argH (MLPF_1963).
6) L-Arginine <=> CO2 + Ammonia. Reaction R13308. No gene is listed for this step.

Pantothenate biosynthesis, valine/L-aspartate => pantothenate (module M00119, partly present):
1) L-Valine <=> 3-Methyl-2-oxobutanoic acid. Reaction R01214 (ilvE), as in step 5 of module M00019.
2) 3-Methyl-2-oxobutanoic acid <=> 2-Dehydropantoate. 5,10-Methylenetetrahydrofolate + 3-Methyl-2-oxobutanoic acid + H2O <=> Tetrahydrofolate + 2-Dehydropantoate (R01226, EC 2.1.2.11). Catalysed by 3-methyl-2-oxobutanoate hydroxymethyltransferase: panB (MLPF_0899).
3) 2-Dehydropantoate <=> (R)-Pantoate. Reaction R02472. No gene is listed for this step.
4) New starting compound: L-Aspartate <=> beta-Alanine. L-Aspartate <=> beta-Alanine + CO2 (R00489, EC 4.1.1.11). Catalysed by aspartate 1-decarboxylase: panD (MLPF_0310).
5) (R)-Pantoate + beta-Alanine <=> Pantothenate. ATP + (R)-Pantoate + beta-Alanine <=> AMP + Diphosphate + Pantothenate (R02473, EC 6.3.2.1). Catalysed by pantoate--beta-alanine ligase: panC (MLPF_0309).

Phenylalanine biosynthesis, chorismate => phenylpyruvate => phenylalanine (module M00024, partly present):
1) Chorismate <=> Prephenate (R01715, EC 5.4.99.5). Catalysed by chorismate mutase: pheA1 (MLPF_0225).
2) Prephenate <=> Phenylpyruvate. Prephenate <=> Phenylpyruvate + H2O + CO2 (R01373, EC 4.2.1.51). Catalysed by prephenate dehydratase: pheA2 (MLPF_0091).
3) Phenylpyruvate <=> L-Phenylalanine. L-Phenylalanine + 2-Oxoglutarate <=> Phenylpyruvate + L-Glutamate (R00694, EC 2.6.1.9). Catalysed by histidinol-phosphate aminotransferase: hisC.

Further reactions:
* Acetyl-CoA <=> Acetoacetyl-CoA. 2 Acetyl-CoA <=> CoA + Acetoacetyl-CoA (R00238, EC 2.3.1.9). Catalysed by acetyl-CoA C-acetyltransferase: fadA4 (MLPF_1583), fadA (MLPF_3023).
* Glycine <=> L-Serine. 5,10-Methylenetetrahydrofolate + Glycine + H2O <=> Tetrahydrofolate + L-Serine (R00945, EC 2.1.2.1). Catalysed by glycine hydroxymethyltransferase: glyA (MLPF_3289).
* Glycine <=> Ammonia. Glycine + Tetrahydrofolate + NAD+ <=> 5,10-Methylenetetrahydrofolate + Ammonia + CO2 + NADH + H+ (R01221, EC 1.4.1.27). Catalysed by glycine cleavage system P protein (glycine dehydrogenase): gcvB (MLPF_3146); dihydrolipoyl dehydrogenase: lpd (MLPF_0365); glycine cleavage system T protein (aminomethyltransferase): gcvT (MLPF_1326); glycine cleavage system H protein: gcvH (MLPF_3140).
* Chorismate <=> 4-Hydroxybenzoate. 4-Hydroxybenzoate + Pyruvate <=> Chorismate (R01302, EC 4.1.3.40). Catalysed by chorismate lyase: ubiC (MLPF_0161).
* 2-Methoxy-6-all-trans-polyprenyl-1,4-benzoquinol <=> 5-Methoxy-2-methyl-3-(all-trans-polyprenyl)benzene-1,4-diol. S-Adenosyl-L-methionine + 2-Methoxy-6-all-trans-polyprenyl-1,4-benzoquinol <=> S-Adenosyl-L-homocysteine + 5-Methoxy-2-methyl-3-(all-trans-polyprenyl)benzene-1,4-diol (R09737, EC 2.1.1.201). Catalysed by demethylmenaquinone methyltransferase / 2-methoxy-6-polyprenyl-1,4-benzoquinol methylase: ubiE.
* D-Fructose 6-phosphate <=> D-Mannose 6-phosphate. D-Mannose 6-phosphate <=> D-Fructose 6-phosphate (R00772, EC 5.3.1.8). Catalysed by mannose-6-phosphate isomerase: manA (MLPF_1201).
* D-Mannose 6-phosphate <=> D-Mannose 1-phosphate (R01818, EC 5.4.2.8). Catalysed by phosphomannomutase: manB (MLPF_1142), manB (MLPF_1199).
* D-Mannose 1-phosphate <=> GDP-mannose. GTP + D-Mannose 1-phosphate <=> Diphosphate + GDP-mannose (R00885, EC 2.7.7.13). Catalysed by mannose-1-phosphate guanylyltransferase: rmlA2 (MLPF_1189).
* Uroporphyrinogen III <=> Precorrin 2. 2 S-Adenosyl-L-methionine + Uroporphyrinogen III <=> 2 S-Adenosyl-L-homocysteine + Precorrin 2 (R03194, EC 2.1.1.107). Catalysed by uroporphyrinogen III methyltransferase / synthase: hemD.
* Anthraniloyl-CoA <=> 2-Methylquinolin-4-ol. Anthraniloyl-CoA + 2 Malonyl-CoA <=> 2-Methylquinolin-4-ol + 3 CO2 + 3 CoA (R12049, EC 2.3.1.-). Catalysed by acyl carrier protein: acpP (MLPF_0929).
* Indoleglycerol phosphate <=> Indole. Indoleglycerol phosphate <=> Indole + D-Glyceraldehyde 3-phosphate (R02340, EC 4.2.1.20). Catalysed by tryptophan synthase alpha chain: trpA; tryptophan synthase beta chain: trpB.
* L-Methionine <=> S-Adenosyl-L-methionine. Orthophosphate + Diphosphate + S-Adenosyl-L-methionine <=> ATP + L-Methionine + H2O (R00177, EC 2.5.1.6). Catalysed by S-adenosylmethionine synthetase: metK (MLPF_0752).
* D-Glucose 1-phosphate <=> ADP-glucose. ATP + D-Glucose 1-phosphate <=> Diphosphate + ADP-glucose (R00948, EC 2.7.7.27). Catalysed by glucose-1-phosphate adenylyltransferase: glgC (MLPF_1471).
* Amylose <=> Starch (R02110, EC 2.4.1.18). Catalysed by 1,4-alpha-glucan branching enzyme: MLPF_1007.
* Fe-coproporphyrin III <=> Heme. Fe-coproporphyrin III + 2 Hydrogen peroxide <=> Heme + 2 CO2 + 4 H2O (R11522, EC 1.3.98.5). Catalysed by hydrogen peroxide-dependent heme synthase: cld (MLPF_2054).
* L-Arogenate <=> L-Phenylalanine. L-Arogenate <=> L-Phenylalanine + H2O + CO2 (R00691, EC 4.2.1.51). Catalysed by prephenate dehydratase: pheA2.
* Acyl-carrier protein + Malonyl-CoA <=> Malonyl-[acyl-carrier protein]. Malonyl-CoA + Acyl-carrier protein <=> CoA + Malonyl-[acyl-carrier protein] (R01626, EC 2.3.1.39). Catalysed by [acyl-carrier-protein] S-malonyltransferase: fabD (MLPF_0928).
* Links Long-chain acyl-[acyl-carrier protein] + Malonyl-[acyl-carrier protein] and Acyl-carrier protein + Long-chain 3-oxoacyl-[acyl-carrier protein]. Long-chain acyl-[acyl-carrier protein] + Malonyl-[acyl-carrier protein] <=> Long-chain 3-oxoacyl-[acyl-carrier protein] + CO2 + Acyl-carrier protein (R13258, EC 2.3.1.293). Catalysed by meromycolic acid 3-oxoacyl-[acyl-carrier protein] synthase I: kasA (MLPF_0930).
* Links Very-long-chain acyl-[acyl-carrier protein] + Malonyl-[acyl-carrier protein] and Acyl-carrier protein + Very-long-chain 3-oxoacyl-[acyl-carrier protein]. Very-long-chain acyl-[acyl-carrier protein] + Malonyl-[acyl-carrier protein] <=> Very-long-chain 3-oxoacyl-[acyl-carrier protein] + CO2 + Acyl-carrier protein (R13262, EC 2.3.1.293). Catalysed by meromycolic acid 3-oxoacyl-[acyl-carrier protein] synthase I: kasA.
* Ultra-long-chain mono-unsaturated acyl-[acyl-carrier protein] + Malonyl-[acyl-carrier protein] <=> Ultra-long-chain mono-unsaturated 3-oxo-fatty acyl-[acyl-carrier protein]. Ultra-long-chain mono-unsaturated acyl-[acyl-carrier protein] + Malonyl-[acyl-carrier protein] <=> Ultra-long-chain mono-unsaturated 3-oxo-fatty acyl-[acyl-carrier protein] + CO2 + Acyl-carrier protein (R13266, EC 2.3.1.293). Catalysed by meromycolic acid 3-oxoacyl-[acyl-carrier protein] synthase I: kasA.
* Ultra-long-chain mono-unsaturated 3-oxo-fatty acyl-[acyl-carrier protein] <=> Ultra-long-chain mono-unsaturated (3R)-3-hydroxyacyl-[acyl-carrier protein]. Ultra-long-chain mono-unsaturated (3R)-3-hydroxyacyl-[acyl-carrier protein] + NADP+ <=> Ultra-long-chain mono-unsaturated 3-oxo-fatty acyl-[acyl-carrier protein] + NADPH + H+ (R13267, EC 1.1.1.-). Catalysed by meromycolic acid 3-oxoacyl-[acyl-carrier protein] reductase: fabG1 (MLPF_2286).
* Ultra-long-chain mono-unsaturated (3R)-3-hydroxyacyl-[acyl-carrier protein] <=> Ultra-long-chain mono-unsaturated trans-2-enoyl-[acyl-carrier protein]. Ultra-long-chain mono-unsaturated (3R)-3-hydroxyacyl-[acyl-carrier protein] <=> Ultra-long-chain mono-unsaturated trans-2-enoyl-[acyl-carrier protein] + H2O (R13268, EC 4.2.1.-). Catalysed by meromycolic acid (3R)-3-hydroxyacyl-[acyl-carrier protein] dehydratase HadA: MLPF_2422; meromycolic acid (3R)-3-hydroxyacyl-[acyl-carrier protein] dehydratase HadB: MLPF_2421.
* Ultra-long-chain mono-unsaturated trans-2-enoyl-[acyl-carrier protein] <=> Ultra-long-chain mono-unsaturated acyl-[acyl-carrier protein]. Ultra-long-chain mono-unsaturated acyl-[acyl-carrier protein] + NAD+ <=> Ultra-long-chain mono-unsaturated trans-2-enoyl-[acyl-carrier protein] + NADH + H+ (R13269, EC 1.3.1.118). Catalysed by meromycolic acid enoyl-[acyl-carrier protein] reductase: inhA (MLPF_2285).
* Ultra-long-chain di-unsaturated acyl-[acyl-carrier protein] + Malonyl-[acyl-carrier protein] <=> Ultra-long-chain di-unsaturated 3-oxo-fatty acyl-[acyl-carrier protein]. Ultra-long-chain di-unsaturated acyl-[acyl-carrier protein] + Malonyl-[acyl-carrier protein] <=> Ultra-long-chain di-unsaturated 3-oxo-fatty acyl-[acyl-carrier protein] + CO2 + Acyl-carrier protein (R13270, EC 2.3.1.294). Catalysed by meromycolic acid 3-oxoacyl-[acyl-carrier protein] synthase II: kasB (MLPF_0931).
* Ultra-long-chain di-unsaturated 3-oxo-fatty acyl-[acyl-carrier protein] <=> Ultra-long-chain di-unsaturated (3R)-3-hydroxyacyl-[acyl-carrier protein]. Ultra-long-chain di-unsaturated (3R)-3-hydroxyacyl-[acyl-carrier protein] + NADP+ <=> Ultra-long-chain di-unsaturated 3-oxo-fatty acyl-[acyl-carrier protein] + NADPH + H+ (R13271, EC 1.1.1.-). Catalysed by meromycolic acid 3-oxoacyl-[acyl-carrier protein] reductase: fabG1.
* Ultra-long-chain di-unsaturated (3R)-3-hydroxyacyl-[acyl-carrier protein] <=> Ultra-long-chain di-unsaturated trans-2-enoyl-[acyl-carrier protein]. Ultra-long-chain di-unsaturated (3R)-3-hydroxyacyl-[acyl-carrier protein] <=> Ultra-long-chain di-unsaturated trans-2-enoyl-[acyl-carrier protein] + H2O (R13272, EC 4.2.1.-). Catalysed by meromycolic acid (3R)-3-hydroxyacyl-[acyl-carrier protein] dehydratase HadB: MLPF_2421; meromycolic acid (3R)-3-hydroxyacyl-[acyl-carrier protein] dehydratase HadC: MLPF_2420; meromycolic acid (3R)-3-hydroxyacyl-[acyl-carrier protein] dehydratase HadD: MLPF_0436.
* Ultra-long-chain di-unsaturated trans-2-enoyl-[acyl-carrier protein] <=> Ultra-long-chain di-unsaturated acyl-[acyl-carrier protein]. Ultra-long-chain di-unsaturated acyl-[acyl-carrier protein] + NAD+ <=> Ultra-long-chain di-unsaturated trans-2-enoyl-[acyl-carrier protein] + NADH + H+ (R13273, EC 1.3.1.118). Catalysed by meromycolic acid enoyl-[acyl-carrier protein] reductase: inhA.
